AGORA2 Salmonella enterica subsp enterica serovar Newport str CVM 22513: Glutathione metabolism
Organism: Salmonella enterica subsp enterica serovar Newport str CVM 22513
13 reactions and 24 genes.

1. Alanyl Aminopeptidase (Cys-Gly) (AMPTASECG), EC 3.4.11.1, 3.4.11.2, 3.4.11.23, 3.4.13.-, 3.4.13.18
   L-cysteinylglycine + H2O => L-cysteine + Glycine  (cytosol)
   Genes: (WP_001018214.1 or SEEN513_RS15855) or SEEN513_RS17675 or SEEN513_RS11535 or SEEN513_RS15275 or SEEN513_RS12500 or (WP_000133541.1 or SEEN513_RS03170) or (SEEN513_RS12500 or SEEN513_RS17470)

2. Gamma-Glutamylcysteine Synthetase (GLUCYS), EC 6.3.2.2
   ATP + L-cysteine + L-glutamate => ADP + gamma-L-Glutamyl-L-cysteine + H+ + phosphate  (cytosol)
   Genes: WP_000611821.1 or WP_001196909.1 or SEEN513_RS01930

3. Glutathione Synthetase (GTHS), EC 6.3.2.3
   ATP + gamma-L-Glutamyl-L-cysteine + Glycine => ADP + Reduced glutathione + H+ + phosphate  (cytosol)
   Genes: SEEN513_RS25175 or WP_000593248.1

4. Glutathione: 15-HPETE oxidoreductase (GOR)
   15(S)-HPETE(1-) + 2 Reduced glutathione <=> Oxidized glutathione + H2O + (15S)-15-Hydroxy-5,8,11-cis-13-trans-eicosatetraenoate  (cytosol)
   Genes: WP_001181571.1 or SEEN513_RS09675

5. glutathione disulfide reductase (GTHRD), EC 1.8.1.7
   2 Reduced glutathione + NADP+ <=> Oxidized glutathione + H+ + NADPH  (cytosol)
   Genes: SEEN513_RS22415

6. Glutathione Peroxidase (GTHP), EC 1.11.1.9
   2 Reduced glutathione + Hydrogen peroxide => Oxidized glutathione + 2 H2O  (cytosol)
   Genes: (SEEN513_RS09675 or WP_001181571.1) or (SEEN513_RS09675 or WP_001181571.1)

7. Glutathione:poly(4-glutamyl-cysteinyl)glycine 4-glutamylcysteinyltransferase (PGCGGCT)
   (gamma-Glutamylcysteine)n-glycine + Reduced glutathione <=> [Glu(-Cys)]n+1-Gly + Glycine  (cytosol)
   Genes: WP_000805094.1

8. (5-L-Glutamyl)-L-Amino-Acid 5-Glutamyltransferase (Cyclizing) (r0568), EC 2.3.2.4
   gamma-L-Glutamyl-L-cysteine => 5-oxoprolinate + L-cysteine  (cytosol)
   Genes: WP_001219167.1

9. 5-Oxoproline Amidohydrolase (ATP-Hydrolysing) (Ir) (OPAHir), EC 3.5.2.9
   5-oxoprolinate + ATP + 2 H2O => ADP + L-glutamate + H+ + phosphate  (cytosol)
   Genes: SEEN513_RS25265 or WP_000105550.1

10. (5-Glutamyl)-peptide:amino-acid 5-glutamyltransferase (5GLUP5T1), EC 2.3.2.2
   L-3-Cyanoalanine + L-glutamate + H+ <=> gamma-Glutamyl-beta-cyanoalanine + H2O  (cytosol)
   Genes: SEEN513_RS22650

11. (5-Glutamyl)-peptide:amino-acid 5-glutamyltransferase (5GLUP5T2), EC 2.3.2.2
   L-3-Cyanoalanine + L-glutamate + 2 H+ => gamma-Glutamyl-3-aminopropiononitrile + CO2 + H2O  (cytosol)
   Genes: SEEN513_RS22650

12. Gamma-glutamyltransferase (GGTA), EC 2.3.2.2
   L-cysteinylglycine + L-glutamate => Reduced glutathione + H2O  (cytosol)
   Genes: SEEN513_RS22650

13. trypanothione:hydroperoxide oxidoreductase (TPTHOR)
   N1,N8-Bis(glutathionyl)spermidine + Hydroperoxide <=> H2O + ROH + Trypanothione disulfide  (cytosol)
   Genes: WP_000244731.1 or WP_001129113.1